One subsystem of AGORA2 Escherichia coli 99 0814, a genome-scale metabolic model of Escherichia coli 99 0814, version 2.01: 184 reactions and 5 genes (part 2 of 2).

95. M1 Glucuronide beta-glucuronidase
   M1 Glucuronide + Water → D-glucuronate + Gemfibrozil M1 (4-Ring Hydroxylated Metabolite) + proton  (cytosol)
   Genes: 1005434.3.2217_56.peg or 1005434.3.2218_56.peg

96. glucuronide-thiomethyl-acetaminophen conjugate beta-glucuronidase
   glucuronide-thiomethyl-acetaminophen conjugate + Water → D-glucuronate + thiomethyl-conjugate-acetaminophen  (cytosol)
   Genes: 1005434.3.2217_56.peg or 1005434.3.2218_56.peg

97. H+/K+ Gastric/Non-Gastric P-ATPase And ABC ATPase, periplasmatic, EC 3.6.3.10, 3.6.3.12
   ATP [cytosol] + Water [cytosol] + potassium [periplasm] → ADP [cytosol] + proton [periplasm] + potassium [cytosol] + hydrogenphosphate [cytosol]

98. Hesperetin 3 7-Diglucuronide beta-glucuronidase
   Water + Hesperetin 3,7-Diglucuronide → D-glucuronate + Hesperetin 7-O-Glucuronide (Aglycone Of Hesperidin)  (cytosol)
   Genes: 1005434.3.2217_56.peg or 1005434.3.2218_56.peg

99. Hesperetin 7-O-Glucuronide (Aglycone Of Hesperidin) beta-glucuronidase
   Water + Hesperetin 7-O-Glucuronide (Aglycone Of Hesperidin) → D-glucuronate + Hesperetin  (cytosol)
   Genes: 1005434.3.2217_56.peg or 1005434.3.2218_56.peg

100. Hesperetin 3 7-Diglucuronide beta-glucuronidase
   Water + Hesperetin 3,7-Diglucuronide → D-glucuronate + Hesperetin 3-O-Glucuronide (Aglycone Of Hesperidin)  (cytosol)
   Genes: 1005434.3.2217_56.peg or 1005434.3.2218_56.peg

101. Hesperetin 3-O-Glucuronide (Aglycone Of Hesperidin) beta-glucuronidase
   Water + Hesperetin 3-O-Glucuronide (Aglycone Of Hesperidin) → D-glucuronate + Hesperetin  (cytosol)
   Genes: 1005434.3.2217_56.peg or 1005434.3.2218_56.peg

102. Hesperetin 3-O-Glucuronide 7-Sulfate beta-glucuronidase
   Water + Hesperetin 3-O-Glucuronide 7-Sulfate → D-glucuronate + proton + Hesperetin 7-O-Sulfate  (cytosol)
   Genes: 1005434.3.2217_56.peg or 1005434.3.2218_56.peg

103. Hesperetin 7-O-Glucuronide 3-Sulfate beta-glucuronidase
   Water + Hesperetin 7-O-Glucuronide 3-Sulfate → D-glucuronate + proton + Hesperetin 3-O-Sulfate  (cytosol)
   Genes: 1005434.3.2217_56.peg or 1005434.3.2218_56.peg

104. ibuprofen acyl glucuronide beta-glucuronidase
   Water + ibuprofen acyl glucuronide → D-glucuronate + proton + ibuprofen-S  (cytosol)
   Genes: 1005434.3.2217_56.peg or 1005434.3.2218_56.peg

105. Indomethacin Glucuronide beta-glucuronidase
   Water + Indomethacin Glucuronide → D-glucuronate + proton + Indomethacin  (cytosol)
   Genes: 1005434.3.2217_56.peg or 1005434.3.2218_56.peg

106. Indanyl Glucuronide M1 beta-glucuronidase
   Water + Indanyl Glucuronide M1 → D-glucuronate + proton + Indinavir  (cytosol)
   Genes: 1005434.3.2217_56.peg or 1005434.3.2218_56.peg

107. 5-aminosalicylic acid acetylation
   Acetyl-CoA + Isoniazid ⇌ N-Acetylisoniazid + Coenzyme A  (cytosol)
   Genes: 1005434.3.2065_48.peg or 1005434.3.2066_48.peg

108. Isosorbide 5-Mononitrate 2-Beta-D-Glucuronide beta-glucuronidase
   Water + Isosorbide 5-Mononitrate 2-Beta-D-Glucuronide → D-glucuronate + Isosorbide 5-Mononitrate  (cytosol)
   Genes: 1005434.3.2217_56.peg or 1005434.3.2218_56.peg

109. Ketoprofen Glucuronide beta-glucuronidase
   Water + Ketoprofen Glucuronide → D-glucuronate + proton + Ketoprofen (2-(3-Benzoylphenyl)Propionic Acid)  (cytosol)
   Genes: 1005434.3.2217_56.peg or 1005434.3.2218_56.peg

110. Losartan-N1-glucuronide beta-glucuronidase
   Water + Losartan-N1-glucuronide → D-glucuronate + proton + Losartan  (cytosol)
   Genes: 1005434.3.2217_56.peg or 1005434.3.2218_56.peg

111. Losartan-M4 (glucuronide derivative) beta-glucuronidase
   Water + Losartan-M4 (glucuronide derivative) → D-glucuronate + proton + Losartan-E3174/ losartan-M6  (cytosol)
   Genes: 1005434.3.2217_56.peg or 1005434.3.2218_56.peg

112. Losartan-N2-glucuronide / Losartan-M7 beta-glucuronidase
   Water + Losartan-N2-glucuronide / Losartan-M7 → D-glucuronate + proton + Losartan  (cytosol)
   Genes: 1005434.3.2217_56.peg or 1005434.3.2218_56.peg

113. Midazolam-glucuronide beta-glucuronidase
   Water + Midazolam-Glucuronide → D-glucuronate + proton + Midazolam  (cytosol)
   Genes: 1005434.3.2217_56.peg or 1005434.3.2218_56.peg

114. Midazolam Glucuronide beta-glucuronidase
   Water + Midazolam Glucuronide → D-glucuronate + Midazolam  (cytosol)
   Genes: 1005434.3.2217_56.peg or 1005434.3.2218_56.peg

115. Misonidazole Glucuronide beta-glucuronidase
   Water + Misonidazole Glucuronide → D-glucuronate + Misonidazole  (cytosol)
   Genes: 1005434.3.2217_56.peg or 1005434.3.2218_56.peg

116. Morphine 3-Glucuronide beta-glucuronidase
   Water + Morphine 3-Glucuronide → D-glucuronate + proton + Morphine  (cytosol)
   Genes: 1005434.3.2217_56.peg or 1005434.3.2218_56.peg

117. Morphine 6-Glucuronide beta-glucuronidase
   Water + Morphine 6-Glucuronide → D-glucuronate + proton + Morphine  (cytosol)
   Genes: 1005434.3.2217_56.peg or 1005434.3.2218_56.peg

118. Metronidazole Beta-D-Glucuronide beta-glucuronidase
   Water + Metronidazole Beta-D-Glucuronide → D-glucuronate + Metronidazole  (cytosol)
   Genes: 1005434.3.2217_56.peg or 1005434.3.2218_56.peg

119. Nisoldipine (M5) Glucuronide beta-glucuronidase
   Water + Nisoldipine (M5) Glucuronide → D-glucuronate + proton + Nisoldipine (M5)  (cytosol)
   Genes: 1005434.3.2217_56.peg or 1005434.3.2218_56.peg

120. Norverapamil Glucuronide beta-glucuronidase
   Water + proton + Norverapamil Glucuronide → D-glucuronate + Norverapamil  (cytosol)
   Genes: 1005434.3.2217_56.peg or 1005434.3.2218_56.peg

121. beta-glucuronidase reaction product export Norverapamil, periplasmatic
   Norverapamil [cytosol] → Norverapamil [periplasm]

122. Nitrazepam Microbiota nitroreduction, periplasmatic
   3 proton [periplasm] + 3 Nicotinamide adenine dinucleotide phosphate - reduced [cytosol] + Nitrazepam, Benzalin, Neozepam [periplasm] ⇌ 7-Amino Nitrozepam [periplasm] + 2 Water [periplasm] + 3 Nicotinamide adenine dinucleotide phosphate [cytosol]

123. N-Hydroxylated Phenacetin Glucuronide beta-glucuronidase
   N-Hydroxylated Phenacetin Glucuronide + Water → N-Hydroxylated Phenacetin + D-glucuronate  (cytosol)
   Genes: 1005434.3.2217_56.peg or 1005434.3.2218_56.peg

124. O-Desmethylepigalantamine Glucuronide beta-glucuronidase
   Water + O-Desmethylepigalantamine Glucuronide → D-glucuronate + O-Desmethylepigalantamine  (cytosol)
   Genes: 1005434.3.2217_56.peg or 1005434.3.2218_56.peg

125. O-Desmethylgalantamine Glucuronide beta-glucuronidase
   Water + O-Desmethylgalantamine Glucuronide → D-glucuronate + O-Desmethylgalantamine  (cytosol)
   Genes: 1005434.3.2217_56.peg or 1005434.3.2218_56.peg

126. Etravarine Monohydroxylated Glucuronide (M7) beta-glucuronidase
   Water + Etravarine Monohydroxylated Glucuronide (M7) → D-glucuronate + proton + Etravarine Monohydroxylated (M1, M2, M3)  (cytosol)
   Genes: 1005434.3.2217_56.peg or 1005434.3.2218_56.peg

127. Phenobarbital O-Glucuronide beta-glucuronidase
   Water + Phenobarbital O-Glucuronide → D-glucuronate + P-Hydroxyphenobarbital  (cytosol)
   Genes: 1005434.3.2217_56.peg or 1005434.3.2218_56.peg

128. 3-(3-Hydroxyphenyl)Propionate Glucuronide beta-glucuronidase
   Water + 3-(3-Hydroxyphenyl)Propionate Glucuronide → D-glucuronate + p-hydroxyphenylpropionic acid  (cytosol)
   Genes: 1005434.3.2217_56.peg or 1005434.3.2218_56.peg

129. Phenacetin Glucuronide beta-glucuronidase
   Water + Phenacetin Glucuronide → N-Hydroxylated Phenacetin + D-glucuronate  (cytosol)
   Genes: 1005434.3.2217_56.peg or 1005434.3.2218_56.peg

130. Probenecid Acyl Beta-D-Glucuronide beta-glucuronidase
   Water + Probenecid Acyl Beta-D-Glucuronide → D-glucuronate + proton + Probenecid  (cytosol)
   Genes: 1005434.3.2217_56.peg or 1005434.3.2218_56.peg

131. Prontosil Glucuronide beta-glucuronidase
   Water + Prontosil Glucuronide → D-glucuronate + Prontosil  (cytosol)
   Genes: 1005434.3.2217_56.peg or 1005434.3.2218_56.peg

132. Propranolol Glucuronide beta-glucuronidase
   Water + Propranolol Glucuronide → D-glucuronate + Propranolol  (cytosol)
   Genes: 1005434.3.2217_56.peg or 1005434.3.2218_56.peg

133. Paroxetine Mii Glucuronide beta-glucuronidase
   Water + Paroxetine Mii Glucuronide → D-glucuronate + proton + Paroxetine Mii  (cytosol)
   Genes: 1005434.3.2217_56.peg or 1005434.3.2218_56.peg

134. Paroxetine Mi Glucuronide beta-glucuronidase
   Water + Paroxetine Mi Glucuronide → D-glucuronate + proton + Paroxetine Mi  (cytosol)
   Genes: 1005434.3.2217_56.peg or 1005434.3.2218_56.peg

135. pitavastatin-glucuronide beta-glucuronidase
   2 Water + pitavastatin-glucuronide → 2 D-glucuronate + 2 proton + pitavastatin  (cytosol)
   Genes: 1005434.3.2217_56.peg or 1005434.3.2218_56.peg

136. pravastatin glucuronide beta-glucuronidase
   Water + pravastatin glucuronide → D-glucuronate + pravastatin  (cytosol)
   Genes: 1005434.3.2217_56.peg or 1005434.3.2218_56.peg

137. Lactam N-Glucuronide Of R406 beta-glucuronidase
   Water + Lactam N-Glucuronide Of R406 → D-glucuronate + proton + R406  (cytosol)
   Genes: 1005434.3.2217_56.peg or 1005434.3.2218_56.peg

138. Glucuronide R529 beta-glucuronidase
   Water + Glucuronide R529 → D-glucuronate + proton + R529  (cytosol)
   Genes: 1005434.3.2217_56.peg or 1005434.3.2218_56.peg

139. Regorafenib-glucuronide beta-glucuronidase
   Water + regorafenib-N-ß-glucuronide → D-glucuronate + proton + Regorafenib  (cytosol)
   Genes: 1005434.3.2217_56.peg or 1005434.3.2218_56.peg

140. Repaglinide Acyl-Beta-D-Glucuronide beta-glucuronidase
   Water + Repaglinide Acyl-Beta-D-Glucuronide → D-glucuronate + proton + Repaglinide  (cytosol)
   Genes: 1005434.3.2217_56.peg or 1005434.3.2218_56.peg

141. SKF 104557 Carbamyl Glucuronide beta-glucuronidase
   Water + SKF 104557 Carbamyl Glucuronide → Carbon dioxide + D-glucuronate + proton + SKF 104557 (N-Despropyl Ropinirole)  (cytosol)
   Genes: 1005434.3.2217_56.peg or 1005434.3.2218_56.peg

142. SKF 96990 Glucuronide beta-glucuronidase
   Water + SKF 96990 Glucuronide → D-glucuronate + SKF 96990  (cytosol)
   Genes: 1005434.3.2217_56.peg or 1005434.3.2218_56.peg

143. SKF 89124 Glucuronide beta-glucuronidase
   Water + SKF 89124 Glucuronide → D-glucuronate + Hydroxy Ropinirole  (cytosol)
   Genes: 1005434.3.2217_56.peg or 1005434.3.2218_56.peg

144. rosuvastatin-glucuronide beta-glucuronidase
   2 Water + rosuvastatin-glucuronide → 2 D-glucuronate + 2 proton + rosuvastatin  (cytosol)
   Genes: 1005434.3.2217_56.peg or 1005434.3.2218_56.peg

145. R-6-Hydroxywarfarin Glucuronate beta-glucuronidase
   R-6-Hydroxywarfarin Glucuronate + Water → R-6-Hydroxywarfarin + D-glucuronate + 2 proton  (cytosol)
   Genes: 1005434.3.2217_56.peg or 1005434.3.2218_56.peg

146. R-7-Hydroxy Warfarin Glucuronate beta-glucuronidase
   R-7-Hydroxy Warfarin Glucuronate + Water → R-7-Hydroxywarfarin + D-glucuronate + 2 proton  (cytosol)
   Genes: 1005434.3.2217_56.peg or 1005434.3.2218_56.peg

147. R-8-Hydroxywarfarin Glucuronate beta-glucuronidase
   R-8-Hydroxywarfarin Glucuronate + Water → R-8-Hydroxywarfarin + D-glucuronate + 2 proton  (cytosol)
   Genes: 1005434.3.2217_56.peg or 1005434.3.2218_56.peg

148. SCH 488128 beta-glucuronidase
   Water + SCH 488128 → Ezetimibe + D-glucuronate  (cytosol)
   Genes: 1005434.3.2217_56.peg or 1005434.3.2218_56.peg

149. SCH 57871 Glucuronide beta-glucuronidase
   Water + SCH 57871 Glucuronide → D-glucuronate + SCH 57871  (cytosol)
   Genes: 1005434.3.2217_56.peg or 1005434.3.2218_56.peg

150. Selenate reductase (2-demethylmenaquinone), periplasmatic
   2-Demethylmenaquinol 8 [cytosol] + selenate [periplasm] → 2-Demethylmenaquinone 8 [cytosol] + Water [periplasm] + selenite [periplasm]

151. Selenate reductase (Menaquinol), periplasmatic
   Menaquinol 8 [cytosol] + selenate [periplasm] → Water [periplasm] + Menaquinone 8 [cytosol] + selenite [periplasm]

152. Nw 1689 Acyl Glucuronide beta-glucuronidase
   Water + Nw 1689 Acyl Glucuronide → D-glucuronate + proton + Nw 1689 (N-Dealkylated Safinamide)  (cytosol)
   Genes: 1005434.3.2217_56.peg or 1005434.3.2218_56.peg

153. Sulfathiazole Glucuronide beta-glucuronidase
   Water + Sulfathiazole Glucuronide → D-glucuronate + Sulfathiazole  (cytosol)
   Genes: 1005434.3.2217_56.peg or 1005434.3.2218_56.peg

154. simvastatin-acyl-glucuronide beta-glucuronidase
   Water + simvastatin-acyl-glucuronide → D-glucuronate + proton + simvastatin dihydroxy acid form  (cytosol)
   Genes: 1005434.3.2217_56.peg or 1005434.3.2218_56.peg

155. 2-Sulfamoylacetylphenol Glucuronide beta-glucuronidase
   Water + 2-Sulfamoylacetylphenol Glucuronide → D-glucuronate + proton + 2-Sulfamoylacetylphenol  (cytosol)
   Genes: 1005434.3.2217_56.peg or 1005434.3.2218_56.peg

156. SN38 glucuronide beta-glucuronidase
   Water + SN38 glucuronide → D-glucuronate + proton + SN-38  (cytosol)
   Genes: 1005434.3.2217_56.peg or 1005434.3.2218_56.peg

157. Sulfinpyrazone Glucuronide beta-glucuronidase
   Water + Sulfinpyrazone Glucuronide → D-glucuronate + Sulfinpyrazone  (cytosol)
   Genes: 1005434.3.2217_56.peg or 1005434.3.2218_56.peg

158. Sulfinpyrazone Sulfone Glucuronide beta-glucuronidase
   Water + Sulfinpyrazone Sulfone Glucuronide → D-glucuronate + Sulfinpyrazone Sulfone  (cytosol)
   Genes: 1005434.3.2217_56.peg or 1005434.3.2218_56.peg

159. Sitagliptin M3 (Ether Glucuronide Conjugate Of A Hydroxylated Derivative) beta-glucuronidase
   Water + Sitagliptin M3 (Ether Glucuronide Conjugate Of A Hydroxylated Derivative) → D-glucuronate + Sitagliptin  (cytosol)
   Genes: 1005434.3.2217_56.peg or 1005434.3.2218_56.peg

160. Sitagliptin M4 (N-Carbomyl Glucuronide Conjugate) beta-glucuronidase
   Water + proton + Sitagliptin M4 (N-Carbomyl Glucuronide Conjugate) → Carbon dioxide + D-glucuronate + Sitagliptin  (cytosol)
   Genes: 1005434.3.2217_56.peg or 1005434.3.2218_56.peg

161. S-4-Hydroxywarfarin Glucuronate beta-glucuronidase
   S-4-Hydroxywarfarin Glucuronate + Water → S-4-Hydroxywarfarin + D-glucuronate + 2 proton  (cytosol)
   Genes: 1005434.3.2217_56.peg or 1005434.3.2218_56.peg

162. S-6-Hydroxywarfarin Glucuronate beta-glucuronidase
   S-6-Hydroxywarfarin Glucuronate + Water → S-6-Hydroxywarfarin + D-glucuronate + 2 proton  (cytosol)
   Genes: 1005434.3.2217_56.peg or 1005434.3.2218_56.peg

163. N-(2-Methyl-3-Chlorophenyl)-Anthranilic Acid beta-glucuronidase
   Water + N-(2-Methyl-3-Chlorophenyl)-Anthranilic Acid → D-glucuronate + proton + Tolfenamic Acid  (cytosol)
   Genes: 1005434.3.2217_56.peg or 1005434.3.2218_56.peg

164. Troglitazone Glucuronide beta-glucuronidase
   Water + Troglitazone Glucuronide → D-glucuronate + Troglitazone  (cytosol)
   Genes: 1005434.3.2217_56.peg or 1005434.3.2218_56.peg

165. NAD(P) transhydrogenase, periplasmatic, EC 1.6.1.1
   2 proton [periplasm] + Nicotinamide adenine dinucleotide - reduced [cytosol] + Nicotinamide adenine dinucleotide phosphate [cytosol] → 2 proton [cytosol] + Nicotinamide adenine dinucleotide [cytosol] + Nicotinamide adenine dinucleotide phosphate - reduced [cytosol]

166. N-(2-Hydroxymethyl-3-Chlorophenyl)-Anthranilic Acid beta-glucuronidase
   Water + N-(2-Hydroxymethyl-3-Chlorophenyl)-Anthranilic Acid → D-glucuronate + proton + Tolfenamic Acid 2  (cytosol)
   Genes: 1005434.3.2217_56.peg or 1005434.3.2218_56.peg

167. N-(2-Hydroxymethyl-3-Chloro-4-Hydroxyphenyl)-Anthranilic Acid beta-glucuronidase
   Water + N-(2-Hydroxymethyl-3-Chloro-4-Hydroxyphenyl)-Anthranilic Acid → D-glucuronate + proton + Tolfenamic Acid 2A  (cytosol)
   Genes: 1005434.3.2217_56.peg or 1005434.3.2218_56.peg

168. N-(2-Formyl-3-Chlorophenyl) Anthranilic Acid beta-glucuronidase
   Water + N-(2-Formyl-3-Chlorophenyl) Anthranilic Acid → D-glucuronate + proton + Tolfenamic Acid 3  (cytosol)
   Genes: 1005434.3.2217_56.peg or 1005434.3.2218_56.peg

169. Tolfenamic Acid M4A beta-glucuronidase
   Water + Tolfenamic Acid M4A → D-glucuronate + proton + Tolfenamic Acid 1A  (cytosol)
   Genes: 1005434.3.2217_56.peg or 1005434.3.2218_56.peg

170. N-(2-Methyl-3- Chloro-4-Hydroxyphenyl)-Anthranilic Acid beta-glucuronidase
   Water + N-(2-Methyl-3- Chloro-4-Hydroxyphenyl)-Anthranilic Acid → D-glucuronate + proton + Tolfenamic Acid 1A  (cytosol)
   Genes: 1005434.3.2217_56.peg or 1005434.3.2218_56.peg

171. Tolfenamic Acid M5A beta-glucuronidase
   Water + Tolfenamic Acid M5A → D-glucuronate + Tolfenamic Acid 1B  (cytosol)
   Genes: 1005434.3.2217_56.peg or 1005434.3.2218_56.peg

172. Tolfenamic Acid M5B beta-glucuronidase
   Water + Tolfenamic Acid M5B → D-glucuronate + N-(2-Methyl-3-Chloro-5-Hydroxyphenyl)-Anthranilic Acid  (cytosol)
   Genes: 1005434.3.2217_56.peg or 1005434.3.2218_56.peg

173. N-(2-Methyl-3-Chloro-5-Hydroxyphenyl)-Anthranilic Acid beta-glucuronidase
   Water + N-(2-Methyl-3-Chloro-5-Hydroxyphenyl)-Anthranilic Acid → D-glucuronate + proton + Tolfenamic Acid 1B  (cytosol)
   Genes: 1005434.3.2217_56.peg or 1005434.3.2218_56.peg

174. N-(2-Carboxy-3-Chlorophenyl)-Anthranilic Acid beta-glucuronidase
   Water + N-(2-Carboxy-3-Chlorophenyl)-Anthranilic Acid → D-glucuronate + proton + Tolfenamic Acid 4  (cytosol)
   Genes: 1005434.3.2217_56.peg or 1005434.3.2218_56.peg

175. N-(2-Methyl-3-Chloro-4-Metoxyphenyl)-Anthranilic Acid beta-glucuronidase
   Water + N-(2-Methyl-3-Chloro-4-Metoxyphenyl)-Anthranilic Acid → D-glucuronate + proton + Tolfenamic Acid 1X  (cytosol)
   Genes: 1005434.3.2217_56.peg or 1005434.3.2218_56.peg

176. Telmisartan Glucuronide beta-glucuronidase
   Water + Telmisartan Glucuronide → D-glucuronate + proton + Telmisartan  (cytosol)
   Genes: 1005434.3.2217_56.peg or 1005434.3.2218_56.peg

177. Tolcapone N-Acetyl Amino Glucuronide beta-glucuronidase
   Water + Tolcapone N-Acetyl Amino Glucuronide → D-glucuronate + Tolcapone N-Acetyl Amino Metabolite  (cytosol)
   Genes: 1005434.3.2217_56.peg or 1005434.3.2218_56.peg

178. Tolcapone Amine Glucuronide beta-glucuronidase
   Water + Tolcapone Amine Glucuronide → D-glucuronate + Tolcapone Amine Derivative  (cytosol)
   Genes: 1005434.3.2217_56.peg or 1005434.3.2218_56.peg

179. Tolcapone 3-Beta-D-Glucuronide beta-glucuronidase
   Water + Tolcapone 3-Beta-D-Glucuronide → D-glucuronate + Tolcapone  (cytosol)
   Genes: 1005434.3.2217_56.peg or 1005434.3.2218_56.peg

180. Tempol 1-O-Glucuronide And 4-O-Glucoside beta-glucuronidase
   Water + Tempol 1-O-Glucuronide And 4-O-Glucoside → D-glucuronate + proton + Tempol 4-O-Glucoside  (cytosol)
   Genes: 1005434.3.2217_56.peg or 1005434.3.2218_56.peg

181. Tempol 4-O-Glucuronide beta-glucuronidase
   Water + Tempol 4-O-Glucuronide → D-glucuronate + proton + Tempol Hydroxylamine  (cytosol)
   Genes: 1005434.3.2217_56.peg or 1005434.3.2218_56.peg

182. thiomethyl-sulphoxide-acetaminophen-glucuronide beta-glucuronidase
   Water + thiomethyl-sulphoxide-acetaminophen-glucuronide → D-glucuronate + thiomethyl-sulphoxide-conjugate-acetaminophen  (cytosol)
   Genes: 1005434.3.2217_56.peg or 1005434.3.2218_56.peg

183. Eltrombopag M3 (Glucuronide Conjugate) beta-glucuronidase
   2 S-Adenosyl-L-homocysteine + Eltrombopag M3 (Glucuronide Conjugate) + 4 proton + 2 Nicotinamide adenine dinucleotide - reduced → 2 S-Adenosyl-L-methionine + D-glucuronate + 2 Nicotinamide adenine dinucleotide + Sb-611855 (Intermediate Of M3)  (cytosol)
   Genes: 1005434.3.2217_56.peg or 1005434.3.2218_56.peg

184. glucuronide-conjugate of 3-methoxy-acetaminophen beta-glucuronidase
   S-Adenosyl-L-methionine + glucuronide-conjugate of 3-methoxy-acetaminophen + Water → 3-methoxy-acetaminophen + S-Adenosyl-L-homocysteine + D-glucuronate + proton  (cytosol)
   Genes: 1005434.3.2217_56.peg or 1005434.3.2218_56.peg

Subsystem: Drug metabolism